One subsystem of 585528.19 (emmamglass/bacterialvaginosis_interactions), a genome-scale metabolic model of Gardnerella vaginalis ATCC 14018 = JCM 11026: 4 reactions and 3 genes.
The model file names no subsystems; reactions are grouped by the subsystem or pathway that their identifiers have in BiGG, VMH, KEGG or MetaCyc, so a group may be only a fragment of its pathway.
Identifiers like gvg:HMPREF0421_20722 are KEGG genes, often of other species, which seem to stand in for this genome's matching genes.

- 2-Oxoglutarate + L-Valine <=> 3-Methyl-2-oxobutanoate + L-Glutamate in the cytosol. Valine Transaminase (EC 2.6.1.42, 2.6.1.6), encoded by gvg:HMPREF0421_20722.
- L-Isoleucine + 2-Oxoglutarate <=> 3MOP + L-Glutamate in the cytosol. Isoleucine Transaminase (EC 2.6.1.42), encoded by gvg:HMPREF0421_20722.
- L-Leucine + 2-Oxoglutarate <=> 4MOP + L-Glutamate in the cytosol. BRANCHED-CHAINAMINOTRANSFERLEU-RXN (EC 2.6.1.42, 2.6.1.6, 2.6.1.67), encoded by gvg:HMPREF0421_20722.
- H2CO3 + ATP + Propionyl-CoA => D-methylmalonyl-CoA + ADP + Phosphate + H+ in the cytosol. Propionyl-Coa Carboxylase (EC 6.4.1.3), encoded by gvh:HMPREF9231_0304 or gvg:HMPREF0421_21230.

Genes: gvg:HMPREF0421_20722, gvh:HMPREF9231_0304, gvg:HMPREF0421_21230

Subsystem: Valine, leucine and isoleucine degradation